NAD metabolism in Streptococcus sanguinis SK405
Subsystem of AGORA2 Streptococcus sanguinis SK405, a genome-scale metabolic model of Streptococcus sanguinis SK405, version 2.01. It holds 14 reactions and 18 genes.

1. NAD Kinase (NADK), EC 2.7.1.23
   ATP + NAD+ -> ADP + H+ + NADP+  (cytosol)
   Genes: HMPREF9390_RS07420

2. NAD kinase (dTTP) (NADK2), EC 2.7.1.23
   dTTP + NAD+ -> dTDP + H+ + NADP+  (cytosol)
   Genes: HMPREF9390_RS07420

3. nicotinamide-nucleotide adenylyltransferase (NMNAT), EC 2.7.7.1, 2.7.7.18
   ATP + H+ + NMN -> NAD+ + Diphosphate  (cytosol)
   Genes: HMPREF9390_RS02570 or HMPREF9390_RS04460

4. NMN phosphatase (NMNPH), EC 3.1.3.2
   ADP + H+ + NMN -> ATP + N-Ribosylnicotinamide  (cytosol)
   Genes: HMPREF9390_RS02570 or HMPREF9390_RS06125

5. Purine-Nucleoside Phosphorylase (PNP), EC 2.4.2.-, 2.4.2.1
   phosphate + N-Ribosylnicotinamide <-> H+ + Nicotinamide + alpha-D-Ribose 1-phosphate  (cytosol)
   Genes: (HMPREF9390_RS07640 or HMPREF9390_RS07645) or HMPREF9390_RS07645 or (deoD [WP_002900270.1] or WP_002900269.1)

6. nicotinamidase (NNAM), EC 3.5.1.19
   H2O + Nicotinamide -> Nicotinate + Ammonium  (cytosol)
   Genes: HMPREF9390_RS04405

7. NAPRTase (NAPRT), EC 2.4.2.11
   H+ + Nicotinate + 5-Phospho-alpha-D-ribose 1-diphosphate -> Nicotinate D-ribonucleotide + Diphosphate  (cytosol)
   Genes: WP_002901300.1 or HMPREF9390_RS01730

8. Nicotinate-Nucleotide Adenylyltransferase (NNATr), EC 2.7.7.1, 2.7.7.18
   ATP + H+ + Nicotinate D-ribonucleotide -> Deamino-NAD+ + Diphosphate  (cytosol)
   Genes: 888817.3.1174.peg

9. NAD synthase (nh3) (NADS1), EC 6.3.1.5, 6.3.5.1
   ATP + Deamino-NAD+ + Ammonium -> AMP + H+ + NAD+ + Diphosphate  (cytosol)
   Genes: 888817.3.1718.peg

10. NAD Synthase (Glutamine-Hydrolysing) (NADS2), EC 6.3.5.1
   ATP + Deamino-NAD+ + L-glutamine + H2O -> AMP + L-glutamate + H+ + NAD+ + Diphosphate  (cytosol)
   Genes: WP_004184493.1

11. Nicotinate-nucleotide dimethylbenzimidazole phosphoribosyltransferase (NNDMBRT), EC 2.4.2.21
   5,6-Dimethylbenzimidazole + Nicotinate D-ribonucleotide -> N1-(5-Phospho-alpha-D-ribosyl)-5,6-dimethylbenzimidazole + H+ + Nicotinate  (cytosol)
   Genes: HMPREF9390_RS04245 or cobT [WP_002901067.1]

12. nucleotide phosphatase (NP1_r), EC 2.4.2.1
   H+ + Nicotinate + alpha-D-Ribose 1-phosphate <-> Nicotinate D-ribonucleoside + phosphate  (cytosol)
   Genes: (HMPREF9390_RS07640 or HMPREF9390_RS07645) or (deoD [WP_002900270.1] or WP_002900269.1)

13. Nicotinate D-Ribonucleotide Phosphohydrolase (NT5C), EC 3.1.3.-, 3.1.3.5
   H2O + Nicotinate D-ribonucleotide -> Nicotinate D-ribonucleoside + phosphate  (cytosol)
   Genes: HMPREF9390_RS07565

14. NADH peroxidase (NPR)
   Hydrogen peroxide + H+ + NADH -> 2 H2O + NAD+  (cytosol)
   Genes: HMPREF9390_RS07035 or HMPREF9390_RS07035